Purine synthesis in Campylobacter jejuni subsp jejuni DFVF1099
Subsystem of AGORA2 Campylobacter jejuni subsp jejuni DFVF1099, a genome-scale metabolic model of Campylobacter jejuni subsp jejuni DFVF1099, version 2.01. It holds 11 reactions and 11 genes.

1. adenylsuccinate lyase, EC 4.3.2.2
   N6-(1,2-Dicarboxyethyl)-AMP ⇌ AMP + Fumarate  (cytosol)
   Genes: CSQ_RS00040
   Rhea 16856; KEGG R01083; MetaNetX MNXR95493

2. adenylosuccinate lyase, EC 4.3.2.2
   (S)-2-[5-Amino-1-(5-phospho-D-ribosyl)imidazole-4-carboxamido]succinate ⇌ 5-Amino-1-(5-Phospho-D-ribosyl)imidazole-4-carboxamide + Fumarate  (cytosol)
   Genes: CSQ_RS00040
   MetaNetX MNXR95494

3. Phosphoribosylaminoimidazolecarboxamide Formyltransferase, EC 2.1.2.3
   10-Formyltetrahydrofolate + 5-Amino-1-(5-Phospho-D-ribosyl)imidazole-4-carboxamide ⇌ 5-Formamido-1-(5-phospho-D-ribosyl)imidazole-4-carboxamide + 5,6,7,8-Tetrahydrofolate  (cytosol)
   Genes: 691336.3.562_12.peg
   Rhea 22195; KEGG R04560; MetaNetX MNXR95639

4. IMP Cyclohydrolase, EC 2.1.2.3, 3.5.4.10
   H2O + IMP ⇌ 5-Formamido-1-(5-phospho-D-ribosyl)imidazole-4-carboxamide  (cytosol)
   Genes: 691336.3.562_12.peg
   Rhea 18448; KEGG R01127; MetaNetX MNXR100783

5. Glutamine Phosphoribosyldiphosphate Amidotransferase, EC 2.4.2.14
   L-glutamine + H2O + 5-Phospho-alpha-D-ribose 1-diphosphate → L-glutamate + Diphosphate + 5-Phospho-beta-D-ribosylamine  (cytosol)
   Genes: 691336.3.295.peg
   Rhea 14908; KEGG R01072; MetaNetX MNXR100287

6. phosphoribosylglycinamide synthetase, EC 6.3.4.13
   ATP + Glycine + 5-Phospho-beta-D-ribosylamine → ADP + N1-(5-Phospho-D-ribosyl)glycinamide + H+ + phosphate  (cytosol)
   Genes: 691336.3.1353.peg
   MetaNetX MNXR69784

7. phosphoribosylglycinamide formyltransferase, irreversible, EC 2.1.2.2
   10-Formyltetrahydrofolate + N1-(5-Phospho-D-ribosyl)glycinamide → N2-Formyl-N1-(5-phospho-D-ribosyl)glycinamide + H+ + 5,6,7,8-Tetrahydrofolate  (cytosol)
   Genes: 691336.3.644_3.peg
   MetaNetX MNXR2551

8. Phosphoribosylformylglycinamidine Synthase, EC 6.3.5.3
   ATP + N2-Formyl-N1-(5-phospho-D-ribosyl)glycinamide + L-glutamine + H2O → ADP + 2-(Formamido)-N1-(5-phospho-D-ribosyl)acetamidine + L-glutamate + H+ + phosphate  (cytosol)
   Genes: 691336.3.1407_7.peg or 691336.3.1408_6.peg or 691336.3.564_5.peg
   MetaNetX MNXR103165

9. phosphoribosylaminoimidazole synthase, EC 6.3.3.1
   ATP + 2-(Formamido)-N1-(5-phospho-D-ribosyl)acetamidine → ADP + 5-amino-1-(5-phospho-D-ribosyl)imidazole + 2 H+ + phosphate  (cytosol)
   Genes: 691336.3.1048_8.peg
   MetaNetX MNXR103157

10. Phosphoribosylaminoimidazole carboxylase, EC 4.1.1.21
   5-amino-1-(5-phospho-D-ribosyl)imidazole + ATP + Bicarbonate → 5-amino-1-(5-phospho-D-ribosyl)imidazole-4-carboxylate + ADP + H+ + phosphate  (cytosol)
   Genes: 691336.3.1631_22.peg
   MetaNetX MNXR79878

11. phosphoribosylaminoimidazolesuccinocarboxamide synthase, EC 6.3.2.6
   5-amino-1-(5-phospho-D-ribosyl)imidazole-4-carboxylate + L-aspartate + ATP → (S)-2-[5-Amino-1-(5-phospho-D-ribosyl)imidazole-4-carboxamido]succinate + ADP + H+ + phosphate  (cytosol)
   Genes: 691336.3.1406_10.peg
   MetaNetX MNXR103158